A KEGG organism pathway
Organism: Streptococcus pneumoniae SPN034183 (serotype 3) (Prokaryotes > Bacteria > Bacilli > Streptococcus)
The steps and any description are KEGG's general ones. This genome's genes are matched to them by orthology.

Reactions
* D-Glucose 1-phosphate <=> D-Glucose 6-phosphate (R08639, EC 5.4.2.2). Catalysed by phosphoglucomutase: pgm (SPN034183_03680), pgmA (SPN034183_13100).
* 1D-myo-Inositol 3-phosphate => myo-Inositol. 1D-myo-Inositol 3-phosphate + H2O <=> myo-Inositol + Orthophosphate (R01187, EC 3.1.3.25). Catalysed by myo-inositol-1(or 4)-monophosphatase: SPN034183_12330.
* D-Glucose => D-Glucose 6-phosphate. ATP + D-Glucose <=> ADP + D-Glucose 6-phosphate (R00299, EC 2.7.1.2). Catalysed by glucokinase: glkA (SPN034183_06140).

This pathway is Streptomycin biosynthesis - Streptococcus pneumoniae SPN034183 (serotype 3).
KEGG pathway spnu00521
Class: Metabolism > Biosynthesis of other secondary metabolites

Streptomycin is an aminocyclitol-aminoglycoside antibiotic produced by Streptomyces griseus. Streptomycin consists of aminocyclitol (streptidine), 6-deoxyhexose (streptose), and N-methyl-L-glucosamine moieties, which are formed by independent biosynthetic pathways. All of the moieties are derived from D-glucose. The streptidine moiety is synthesized via myo-inositol, which is then oxidized at C-1 and transaminated to give scyllo-inosamine. After phosphorylation, the compound is transamidinated by arginine. The same procedure is repeated at the C-3 position. The streptose moiety is made from D-glucose via a dTDP-glucose pathway. The exact biosynthetic route for the N-methyl-L-glucosamine moiety is unknown, though the biosynthetic gene cluster have been proposed.
